Pathway: Thiamine metabolism - Streptomyces sp. SirexAA-E
KEGG pathway ssx00730
Organism: Streptomyces sp. SirexAA-E (Prokaryotes > Bacteria > Actinomycetota > Streptomyces)
Genes are placed on KEGG's reference pathway by orthology. The organism may not use every step.
Only part of this genome's gene assignments is listed here.
Class: Metabolism > Metabolism of cofactors and vitamins

## Thiamine biosynthesis, prokaryotes, AIR (+ DXP/glycine) => TMP/TPP (module M00895, partly present)
Step 1: Sulfur-carrier protein => Adenylyl-[sulfur-carrier protein]. Reaction R07459.
Step 2: Adenylyl-[sulfur-carrier protein] => Thiocarboxy-[sulfur-carrier protein]. Reaction R07461.
Step 3: New starting compound: Glycine => Iminoglycine. Glycine + Oxygen <=> Iminoglycine + Hydrogen peroxide (R07463, EC 1.4.3.19). Catalysed by glycine oxidase: SACTE_1539.
Step 4: 1-Deoxy-D-xylulose 5-phosphate + Iminoglycine + Thiocarboxy-[sulfur-carrier protein] => 2-[(2R,5Z)-2-Carboxy-4-methylthiazol-5(2H)-ylidene]ethyl phosphate. 1-Deoxy-D-xylulose 5-phosphate + Iminoglycine + Thiocarboxy-[sulfur-carrier protein] <=> 2-[(2R,5Z)-2-Carboxy-4-methylthiazol-5(2H)-ylidene]ethyl phosphate + Sulfur-carrier protein + 2 H2O (R10247, EC 2.8.1.10). Catalysed by thiazole synthase: SACTE_1541.
Step 5: 2-[(2R,5Z)-2-Carboxy-4-methylthiazol-5(2H)-ylidene]ethyl phosphate => 2-(2-Carboxy-4-methylthiazol-5-yl)ethyl phosphate. Reaction R09977.
Step 6: New starting compound: Aminoimidazole ribotide => 4-Amino-2-methyl-5-(phosphooxymethyl)pyrimidine. Aminoimidazole ribotide + S-Adenosyl-L-methionine <=> 4-Amino-2-methyl-5-(phosphooxymethyl)pyrimidine + 5'-Deoxyadenosine + L-Methionine + Formate + CO (R03472, EC 4.1.99.17). Catalysed by phosphomethylpyrimidine synthase: SACTE_3361.
Step 7: 4-Amino-2-methyl-5-(phosphooxymethyl)pyrimidine => 4-Amino-5-hydroxymethyl-2-methylpyrimidine diphosphate. ATP + 4-Amino-2-methyl-5-(phosphooxymethyl)pyrimidine <=> ADP + 4-Amino-5-hydroxymethyl-2-methylpyrimidine diphosphate (R04509, EC 2.7.4.7). Catalysed by hydroxymethylpyrimidine/phosphomethylpyrimidine kinase: SACTE_4784.
Step 8: 4-Amino-5-hydroxymethyl-2-methylpyrimidine diphosphate + 2-(2-Carboxy-4-methylthiazol-5-yl)ethyl phosphate => Thiamin monophosphate. 4-Amino-5-hydroxymethyl-2-methylpyrimidine diphosphate + 2-(2-Carboxy-4-methylthiazol-5-yl)ethyl phosphate <=> Thiamin monophosphate + Diphosphate + CO2 (R10712, EC 2.5.1.3). Catalysed by thiamine-phosphate pyrophosphorylase: SACTE_1536.
Step 9: Thiamin monophosphate => Thiamin diphosphate. ATP + Thiamin monophosphate <=> ADP + Thiamin diphosphate (R00617, EC 2.7.4.16). Catalysed by thiamine-monophosphate kinase: SACTE_4783.

## Thiamine salvage pathway, HMP/HET => TMP (module M00899, partly present)
Step 1: 5-(2-Hydroxyethyl)-4-methylthiazole => 4-Methyl-5-(2-phosphooxyethyl)thiazole. Reaction R04448.
Step 2: New starting compound: 4-Amino-5-hydroxymethyl-2-methylpyrimidine => 4-Amino-2-methyl-5-(phosphooxymethyl)pyrimidine. ATP + 4-Amino-5-hydroxymethyl-2-methylpyrimidine <=> ADP + 4-Amino-2-methyl-5-(phosphooxymethyl)pyrimidine (R03471, EC 2.7.1.49). Catalysed by hydroxymethylpyrimidine/phosphomethylpyrimidine kinase: SACTE_4784.
Step 3: 4-Amino-2-methyl-5-(phosphooxymethyl)pyrimidine => 4-Amino-5-hydroxymethyl-2-methylpyrimidine diphosphate. Reaction R04509 (SACTE_4784), as in step 7 of module M00895.
Step 4: 4-Amino-5-hydroxymethyl-2-methylpyrimidine diphosphate + 4-Methyl-5-(2-phosphooxyethyl)thiazole => Thiamin monophosphate. 4-Amino-5-hydroxymethyl-2-methylpyrimidine diphosphate + 4-Methyl-5-(2-phosphooxyethyl)thiazole <=> Diphosphate + Thiamin monophosphate (R03223, EC 2.5.1.3). Catalysed by thiamine-phosphate pyrophosphorylase: SACTE_1536.

## Further reactions
  Thiamin monophosphate => Thiamine. Thiamin monophosphate + H2O <=> Thiamine + Orthophosphate (R02135, EC 3.1.3.100). Catalysed by ribosome biogenesis GTPase / thiamine phosphate phosphatase: SACTE_4444, SACTE_5388.
  Thiamin diphosphate => Thiamin monophosphate. Thiamin diphosphate + H2O <=> Thiamin monophosphate + Orthophosphate (R00615, EC 3.6.1.-). Catalysed by ribosome biogenesis GTPase / thiamine phosphate phosphatase: SACTE_4444, SACTE_5388.
  Thiamin diphosphate => Thiamin triphosphate. Thiamin diphosphate + ADP <=> Thiamin triphosphate + AMP (R11319, EC 2.7.4.3). Catalysed by adenylate kinase: SACTE_3989.
  D-Glyceraldehyde 3-phosphate + Pyruvate => 1-Deoxy-D-xylulose 5-phosphate. Pyruvate + D-Glyceraldehyde 3-phosphate <=> 1-Deoxy-D-xylulose 5-phosphate + CO2 (R05636, EC 2.2.1.7). Catalysed by 1-deoxy-D-xylulose-5-phosphate synthase: SACTE_5243.
  [Enzyme]-cysteine + L-Cysteine => [Enzyme]-S-sulfanylcysteine. [Enzyme]-cysteine + L-Cysteine <=> [Enzyme]-S-sulfanylcysteine + L-Alanine (R07460, EC 2.8.1.7). Catalysed by cysteine desulfurase: SACTE_1583, SACTE_4687.
